Ubiquinone and other terpenoid-quinone biosynthesis in Salmonella enterica enterica sv Typhimurium LT2
Subsystem of AGORA 1.03 Salmonella enterica enterica sv Typhimurium LT2, a genome-scale metabolic model of Salmonella enterica enterica sv Typhimurium LT2. It holds 23 reactions and 14 genes.

reaction | equation | compartment | EC | gene rule | PMID
2OMMBOX: oxidoreductase | 2-Octaprenyl-3-methyl-6-methoxy-1,4-benzoquinone + NADPH + O2 => H2O + NADP+ + 2-Octaprenyl-3-methyl-5-hydroxy-6-methoxy-1,4-benzoquinone | cytosol | - | 99287.1.peg.2949 | -
DMQMT2: 3-demethylubiquinone-9 3-o-methyltransferase | S-Adenosyl-L-methionine + 2-Octaprenyl-3-methyl-5-hydroxy-6-methoxy-1,4-benzoquinone <=> S-Adenosyl-L-homocysteine + Ubiquinone-8 | cytosol | - | - | -
AMMQT8r: S-adenosylmethione:2-demthylmenaquinone methyltransferase (menaquinone 8) | 2-Demethylmenaquinone 8 + S-Adenosyl-L-methionine <=> S-Adenosyl-L-homocysteine + H+ + Menaquinone 8 | cytosol | - | 99287.1.peg.3829 | -
PHYQS: 2-heptaprenyl-1,4-naphthoquinone methyltransferase (EC 2.1.1.163) | S-Adenosyl-L-methionine + Demethylphylloquinone <=> S-Adenosyl-L-homocysteine + H+ + phylloquinone | cytosol | - | 99287.1.peg.3829 | -
CHRPL: Chorismate pyruvate lyase | chorismate => 4-hydroxybenzoate + pyruvate | cytosol | 4.1.3.40 | 99287.1.peg.4071 | -
HBZOPT: Hydroxybenzoate octaprenyltransferase | 4-hydroxybenzoate + all-trans-Octaprenyl diphosphate => 3-Octaprenyl-4-hydroxybenzoate + Diphosphate | cytosol | 2.5.1.39 | 99287.1.peg.4072 | -
OPHBDC: Octaprenyl-hydroxybenzoate decarboxylase | 3-Octaprenyl-4-hydroxybenzoate + H+ => 2-Octaprenylphenol + CO2 | cytosol | 4.1.1.98 | 99287.1.peg.2279 or 99287.1.peg.2817 or 99287.1.peg.3837 | -
NOPHMO: R04987 | 2-Octaprenylphenol + H+ + NADPH + O2 => 2-Octaprenyl-6-hydroxyphenol + H2O + NADP+ | cytosol | - | 99287.1.peg.3831 | -
OHPHM: 2-octaprenyl-6-hydroxyphenol methylase | 2-Octaprenyl-6-hydroxyphenol + S-Adenosyl-L-methionine => 2-Octaprenyl-6-methoxyphenol + S-Adenosyl-L-homocysteine + H+ | cytosol | 2.1.1.222 | - | -
2OMPHH: 2-octaprenyl-6-methoxyphenol hydroxylase | 2-Octaprenyl-6-methoxyphenol + O2 => 2-Octaprenyl-6-methoxy-1,4-benzoquinone + H2O | cytosol | - | 99287.1.peg.2950 | -
OMPHHX3: 2-octaprenyl-6-methoxyphenol hydroxylase (anaerobic) | 2-Octaprenyl-6-methoxyphenol + 2 ATP + 3 H2O + NAD+ => 2-Octaprenyl-6-methoxy-1,4-benzoquinol + 2 ADP + 3 H+ + NADH + 2 phosphate | cytosol | - | - | -
OMBZLM: 2-Octaprenyl-6-methoxy-benzoquinol methylase | 2-Octaprenyl-6-methoxy-1,4-benzoquinol + S-Adenosyl-L-methionine => 2-Octaprenyl-3-methyl-6-methoxy- 1,4-benzoquinol + S-Adenosyl-L-homocysteine + H+ | cytosol | 2.1.1.201 | - | -
OMMBLHX3: 2-Octaprenyl-3-methyl-6-methoxy-1,4-benzoquinol hydroxylase (anaerobic) | 2-Octaprenyl-3-methyl-6-methoxy- 1,4-benzoquinol + 2 ATP + 3 H2O + NAD+ => 2-Octaprenyl-3-methyl-5-hydroxy-6-methoxy-1,4-benzoquinol + 2 ADP + 3 H+ + NADH + 2 phosphate | cytosol | - | - | -
DMQMT: 3-Dimethylubiquinonol 3-methyltransferase | 2-Octaprenyl-3-methyl-5-hydroxy-6-methoxy-1,4-benzoquinol + S-Adenosyl-L-methionine => S-Adenosyl-L-homocysteine + H+ + Ubiquinol-8 | cytosol | 2.1.1.64 | - | -
OPHHX3: 2-Octaprenylphenol hydroxylase (anaerobic) | 2-Octaprenylphenol + 2 ATP + 3 H2O + NAD+ => 2-Octaprenyl-6-hydroxyphenol + 2 ADP + 3 H+ + NADH + 2 phosphate | cytosol | - | - | -
ICHORS: isochorismate synthase | chorismate <=> Isochorismate | cytosol | 5.4.4.2 | 99287.1.peg.2233 | -
SEPHCHS: 2-succinyl-5-enolpyruvyl-6-hydroxy-3-cyclohexene-1-carboxylic-acid synthase | 2-Oxoglutarate + H+ + Isochorismate => 2-Succinyl-5-enolpyruvyl-6-hydroxy-3-cyclohexene-1-carboxylate + CO2 | cytosol | - | 99287.1.peg.2232 | -
SHCHCS3: 2-succinyl-6-hydroxy-2,4-cyclohexadiene-1-carboxylate synthase | 2-Succinyl-5-enolpyruvyl-6-hydroxy-3-cyclohexene-1-carboxylate => 2-Succinyl-6-hydroxy-2,4-cyclohexadiene-1-carboxylate + pyruvate | cytosol | 4.2.99.20 | - | -
SUCBZS: O-succinylbenzoate-CoA synthase | 2-Succinyl-6-hydroxy-2,4-cyclohexadiene-1-carboxylate => H2O + o-Succinylbenzoate | cytosol | 4.2.1.113 | - | -
SUCBZL: o-succinylbenzoate-CoA ligase | ATP + CoA + o-Succinylbenzoate => AMP + Diphosphate + O-Succinylbenzoyl-CoA | cytosol | 6.2.1.26 | 99287.1.peg.2228 | -
NPHS: naphthoate synthase | O-Succinylbenzoyl-CoA => CoA + 1,4-Dihydroxy-2-naphthoate | cytosol | 4.1.3.36 | 99287.1.peg.2230 | -
DHNAOPT: 1,4-dihydroxy-2-naphthoate octaprenyltransferase (EC 2.5.1.74) | 1,4-Dihydroxy-2-naphthoate + Phytyl diphosphate <=> CO2 + Demethylphylloquinone + H+ + Diphosphate | cytosol | - | 99287.1.peg.3944 | -
DHNAOT4: 1,4-dihydroxy-2-naphthoate octaprenyltransferase | 1,4-Dihydroxy-2-naphthoate + H+ + all-trans-Octaprenyl diphosphate => 2-Demethylmenaquinol 8 + CO2 + Diphosphate | cytosol | 2.5.1.74 | 99287.1.peg.3944 | -